1497953.0 (lanl/friendlyNets): Nicotinate and nicotinamide metabolism
Organism: Bacteroidales bacterium KA00251
15 reactions and 15 genes.
The model file names no subsystems; reactions are grouped by the subsystem or pathway that their identifiers have in BiGG, VMH, KEGG or MetaCyc, so a group may be only a fragment of its pathway.

- Nicotinamide ribonucleotide + H2O → N-Ribosylnicotinamide + Phosphate in the cytosol. Nicotinamide ribonucleotide phosphohydrolase (EC 3.1.3.5), encoded by WP_066040085.1 or WP_066039995.1.
- Phosphate + N-Ribosylnicotinamide ⇌ Nicotinamide + H+ + Ribose 1-phosphate in the cytosol. N-Ribosylnicotinamide:orthophosphate ribosyltransferase (EC 2.4.2.1), encoded by WP_066041557.1 or WP_066041347.1.
- Phosphate + Nicotinate D-ribonucleoside ⇌ H+ + Niacin + Ribose 1-phosphate in the cytosol. Nicotinate D-ribonucleoside:orthophosphate ribosyltransferase (EC 2.4.2.1), encoded by WP_066041557.1 or WP_066041347.1.
- Niacin + H2O + ATP + PRPP → ADP + Phosphate + PPi + H+ + Nicotinate ribonucleotide in the cytosol. nicotinic acid mononucleotide pyrophosphorylase (EC 2.4.2.11, 6.3.4.21), encoded by WP_066042046.1.
- Nicotinate ribonucleotide + H2O → Nicotinate D-ribonucleoside + Phosphate in the cytosol. Nicotinate D-ribonucleotide phosphohydrolase (EC 3.1.3.5), encoded by WP_066042521.1 or WP_066039995.1 or WP_066040085.1.
- H2O + Nicotinamide ribonucleotide ⇌ NH3 + Nicotinate ribonucleotide in the cytosol. Nicotinamide-D-ribonucleotide amidohydrolase (EC 3.5.1.42), encoded by WP_066042167.1.
- ATP + Nicotinate ribonucleotide ⇌ Deamido-NAD + PPi in the cytosol. ATP:nicotinamide-nucleotide adenylyltransferase (EC 2.7.7.1, 2.7.7.18), encoded by WP_066042048.1.
- ATP + NH3 + Deamido-NAD → NAD + PPi + AMP + 2 H+ in the cytosol. deamido-NAD+:ammonia ligase (AMP-forming) (EC 6.3.1.5, 6.3.5.1), encoded by WP_066040668.1.
- PPi + Nicotinate ribonucleotide ⇌ PRPP + Niacin in the cytosol. Nicotinate D-ribonucleotide:diphosphate phosphoribosyltransferase (EC 2.4.2.11), encoded by WP_066042046.1.
- H+ + PRPP + Quinolinate → CO2 + PPi + Nicotinate ribonucleotide in the cytosol. Nicotinate-nucleotide:pyrophosphate phosphoribosyltransferase (carboxylating) (EC 2.4.2.19), encoded by WP_066042865.1.
- ATP + Nicotinamide ribonucleotide → NAD + PPi in the cytosol. ATP:nicotinamide-nucleotide adenylyltransferase (EC 2.7.7.1, 2.7.7.18), encoded by WP_066042048.1.
- NAD + NADPH ⇌ NADH + NADP in the cytosol. NADPH:NAD+ oxidoreductase (B-specific) (EC 1.6.1.1, 1.6.1.2, 1.6.1.3), encoded by WP_066041075.1 or WP_066041109.1.
- ATP + NAD → NADP + ADP + H+ in the cytosol. ATP:NAD+ 2'-phosphotransferase (EC 2.7.1.23), encoded by WP_066042660.1.
- O2 + L-Aspartate → H2O2 + H+ + Iminoaspartate in the cytosol. L-aspartate:oxygen oxidoreductase (EC 1.4.3.16), encoded by WP_066042528.1.
- Glycerone-phosphate + Iminoaspartate → Quinolinate + 2 H2O + Phosphate in the cytosol. glycerone phosphate:iminosuccinate alkyltransferase (cyclizing) (EC 2.5.1.72), encoded by WP_066042531.1.

Genes: WP_066042531.1, WP_066042521.1, WP_066039995.1, WP_066040085.1, WP_066042167.1, WP_066042865.1, WP_066042048.1, WP_066041557.1, WP_066041347.1, WP_066042046.1, WP_066041075.1, WP_066041109.1, WP_066042660.1, WP_066042528.1, WP_066040668.1